Transport in Ruminococcus sp. CAG:330 (metagenomic species pangenome msp_0282)
Subsystem of Gut microbiome atlas model msp_0282, a genome-scale metabolic model of Ruminococcus sp. CAG:330 (metagenomic species pangenome msp_0282). It holds 159 reactions.
The model file names no subsystems; reactions are grouped by the subsystem or pathway that their identifiers have in BiGG, VMH, KEGG or MetaCyc, so a group may be only a fragment of its pathway.

- Cl- [boundary] <-> Cl- [cytosol]. t_Cl, no gene assigned.
- Sulfate [boundary] <-> Sulfate [cytosol]. t_Sulfate, no gene assigned.
- Cu2+ [boundary] <-> Cu2+ [cytosol]. t_Cu2+, no gene assigned.
- Mg [boundary] <-> Mg [cytosol]. t_Mg, no gene assigned.
- Ca2+ [boundary] <-> Ca2+ [cytosol]. t_Ca2+, no gene assigned.
- NH3 [boundary] <-> NH3 [cytosol]. t_NH3, no gene assigned.
- H2O [boundary] <-> H2O [cytosol]. t_H2O, no gene assigned.
- Biomass [boundary] <-> Biomass [cytosol]. t_Biomass, no gene assigned.
- D-Lactate [boundary] <-> D-Lactate [cytosol]. t_D-Lactate, no gene assigned.
- Ethanol [boundary] <-> Ethanol [cytosol]. t_Ethanol, no gene assigned.
- Formate [boundary] <-> Formate [cytosol]. t_Formate, no gene assigned.
- H2 [boundary] <-> H2 [cytosol]. t_H2, no gene assigned.
- L-Lactate [boundary] <-> L-Lactate [cytosol]. t_L-Lactate, no gene assigned.
- Nitrite [boundary] <-> Nitrite [cytosol]. t_Nitrite, no gene assigned.
- Phosphate [boundary] <-> Phosphate [cytosol]. t_Phosphate, no gene assigned.
- Propionate [boundary] <-> Propionate [cytosol]. t_Propionate, no gene assigned.
- O2 [boundary] <-> O2 [cytosol]. t_O2, no gene assigned.
- D-Glucose [boundary] <-> D-Glucose [cytosol]. t_D-Glucose, no gene assigned.
- CO2 [boundary] <-> CO2 [cytosol]. t_CO2, no gene assigned.
- Acetate [boundary] <-> Acetate [cytosol]. t_Acetate, no gene assigned.
- Succinate [boundary] <-> Succinate [cytosol]. t_Succinate, no gene assigned.
- (S,S)-2,3-Butanediol [boundary] <-> (S,S)-2,3-Butanediol [cytosol]. t_(S,S)-2,3-Butanediol, no gene assigned.
- H2S [boundary] <-> H2S [cytosol]. t_H2S, no gene assigned.
- Fe2+ [boundary] <-> Fe2+ [cytosol]. t_Fe2, no gene assigned.
- fe3 [boundary] <-> fe3 [cytosol]. t_fe3, no gene assigned.
- Acetaldehyde [boundary] <-> Acetaldehyde [cytosol]. t_Acetaldehyde, no gene assigned.
- Adenosine [boundary] <-> Adenosine [cytosol]. t_Adenosine, no gene assigned.
- AMP [boundary] <-> AMP [cytosol]. t_AMP, no gene assigned.
- Amylotriose [boundary] <-> Amylotriose [cytosol]. t_Amylotriose, no gene assigned.
- BIOT [boundary] <-> BIOT [cytosol]. t_BIOT, no gene assigned.
- Choline [boundary] <-> Choline [cytosol]. t_Choline, no gene assigned.
- Cytidine [boundary] <-> Cytidine [cytosol]. t_Cytidine, no gene assigned.
- Cytosine [boundary] <-> Cytosine [cytosol]. t_Cytosine, no gene assigned.
- D-Alanine [boundary] <-> D-Alanine [cytosol]. t_DAlanine, no gene assigned.
- Deoxyadenosine [boundary] <-> Deoxyadenosine [cytosol]. t_Deoxyadenosine, no gene assigned.
- Deoxycytidine [boundary] <-> Deoxycytidine [cytosol]. t_Deoxycytidine, no gene assigned.
- Deoxyguanosine [boundary] <-> Deoxyguanosine [cytosol]. t_Deoxyguanosine, no gene assigned.
- Deoxyinosine [boundary] <-> Deoxyinosine [cytosol]. t_Deoxyinosine, no gene assigned.
- Deoxyuridine [boundary] <-> Deoxyuridine [cytosol]. t_Deoxyuridine, no gene assigned.
- D-Ribose [boundary] <-> D-Ribose [cytosol]. t_DRibose, no gene assigned.
- D-Serine [boundary] <-> D-Serine [cytosol]. t_DSerine, no gene assigned.
- GLUM [boundary] <-> GLUM [cytosol]. t_GLUM, no gene assigned.
- Glycerol [boundary] <-> Glycerol [cytosol]. t_Glycerol, no gene assigned.
- GSH [boundary] <-> GSH [cytosol]. t_GSH, no gene assigned.
- Guanine [boundary] <-> Guanine [cytosol]. t_Guanine, no gene assigned.
- H2S2O3 [boundary] <-> H2S2O3 [cytosol]. t_H2S2O3, no gene assigned.
- Heme [boundary] <-> Heme [cytosol]. t_Heme, no gene assigned.
- Homocysteine [boundary] <-> Homocysteine [cytosol]. t_Homocysteine, no gene assigned.
- HYXN [boundary] <-> HYXN [cytosol]. t_HYXN, no gene assigned.
- Inosine [boundary] <-> Inosine [cytosol]. t_Inosine, no gene assigned.
- LACT [boundary] <-> LACT [cytosol]. t_LACT, no gene assigned.
- L-Alanine [boundary] <-> L-Alanine [cytosol]. t_LAlanine, no gene assigned.
- L-Arabinose [boundary] <-> L-Arabinose [cytosol]. t_LArabinose, no gene assigned.
- L-Arginine [boundary] <-> L-Arginine [cytosol]. t_LArginine, no gene assigned.
- L-Asparagine [boundary] <-> L-Asparagine [cytosol]. t_LAsparagine, no gene assigned.
- L-Aspartate [boundary] <-> L-Aspartate [cytosol]. t_LAspartate, no gene assigned.
- L-Cysteine [boundary] <-> L-Cysteine [cytosol]. t_LCysteine, no gene assigned.
- L-Glutamate [boundary] <-> L-Glutamate [cytosol]. t_LGlutamate, no gene assigned.
- L-Glutamine [boundary] <-> L-Glutamine [cytosol]. t_LGlutamine, no gene assigned.
- L-Histidine [boundary] <-> L-Histidine [cytosol]. t_LHistidine, no gene assigned.
- L-Inositol [boundary] <-> L-Inositol [cytosol]. t_LInositol, no gene assigned.
- L-Isoleucine [boundary] <-> L-Isoleucine [cytosol]. t_LIsoleucine, no gene assigned.
- L-Leucine [boundary] <-> L-Leucine [cytosol]. t_LLeucine, no gene assigned.
- L-Lysine [boundary] <-> L-Lysine [cytosol]. t_LLysine, no gene assigned.
- L-Methionine [boundary] <-> L-Methionine [cytosol]. t_LMethionine, no gene assigned.
- L-Phenylalanine [boundary] <-> L-Phenylalanine [cytosol]. t_LPhenylalanine, no gene assigned.
- L-Threonine [boundary] <-> L-Threonine [cytosol]. t_LThreonine, no gene assigned.
- L-Tryptophan [boundary] <-> L-Tryptophan [cytosol]. t_LTryptophan, no gene assigned.
- L-Tyrosine [boundary] <-> L-Tyrosine [cytosol]. t_LTyrosine, no gene assigned.
- L-Valine [boundary] <-> L-Valine [cytosol]. t_LValine, no gene assigned.
- Maltose [boundary] <-> Maltose [cytosol]. t_Maltose, no gene assigned.
- Niacin [boundary] <-> Niacin [cytosol]. t_Niacin, no gene assigned.
- Ornithine [boundary] <-> Ornithine [cytosol]. t_Ornithine, no gene assigned.
- PPi [boundary] <-> PPi [cytosol]. t_PPi, no gene assigned.
- Pyridoxol [boundary] <-> Pyridoxol [cytosol]. t_Pyridoxol, no gene assigned.
- XAN [boundary] <-> XAN [cytosol]. t_XAN, no gene assigned.
- 1,3-Propanediol [boundary] <-> 1,3-Propanediol [cytosol]. t_1,3Propanediol, no gene assigned.
- 5'-Deoxyadenosine [boundary] <-> 5'-Deoxyadenosine [cytosol]. t_5Deoxyadenosine, no gene assigned.
- Acetoacetate [boundary] <-> Acetoacetate [cytosol]. t_Acetoacetate, no gene assigned.
- BET [boundary] <-> BET [cytosol]. t_BET, no gene assigned.
- Calomide [boundary] <-> Calomide [cytosol]. t_Calomide, no gene assigned.
- Cbl [boundary] <-> Cbl [cytosol]. t_Cbl, no gene assigned.
- Citrate [boundary] <-> Citrate [cytosol]. t_Citrate, no gene assigned.
- Cys-Gly [boundary] <-> Cys-Gly [cytosol]. t_CysGly, no gene assigned.
- Glycine [boundary] <-> Glycine [cytosol]. t_Glycine, no gene assigned.
- Glycolaldehyde [boundary] <-> Glycolaldehyde [cytosol]. t_Glycolaldehyde, no gene assigned.
- L-Proline [boundary] <-> L-Proline [cytosol]. t_LProline, no gene assigned.
- Maltohexaose [boundary] <-> Maltohexaose [cytosol]. t_Maltohexaose, no gene assigned.
- Methanol [boundary] <-> Methanol [cytosol]. t_Methanol, no gene assigned.
- N-Acetyl-D-glucosamine [boundary] <-> N-Acetyl-D-glucosamine [cytosol]. t_NAcetylDglucosamine, no gene assigned.
- PM [boundary] <-> PM [cytosol]. t_PM, no gene assigned.
- Putrescine [boundary] <-> Putrescine [cytosol]. t_Putrescine, no gene assigned.
- Pyridoxal [boundary] <-> Pyridoxal [cytosol]. t_Pyridoxal, no gene assigned.
- Riboflavin [boundary] <-> Riboflavin [cytosol]. t_Riboflavin, no gene assigned.
- Salicin [boundary] <-> Salicin [cytosol]. t_Salicin, no gene assigned.
- Sorbitol [boundary] <-> Sorbitol [cytosol]. t_Sorbitol, no gene assigned.
- Spermidine [boundary] <-> Spermidine [cytosol]. t_Spermidine, no gene assigned.
- Sucrose [boundary] <-> Sucrose [cytosol]. t_Sucrose, no gene assigned.
- Taurine [boundary] <-> Taurine [cytosol]. t_Taurine, no gene assigned.
- Thiamin [boundary] <-> Thiamin [cytosol]. t_Thiamin, no gene assigned.
- Thymidine [boundary] <-> Thymidine [cytosol]. t_Thymidine, no gene assigned.
- TRHL [boundary] <-> TRHL [cytosol]. t_TRHL, no gene assigned.
- Uracil [boundary] <-> Uracil [cytosol]. t_Uracil, no gene assigned.
- Uridine [boundary] <-> Uridine [cytosol]. t_Uridine, no gene assigned.
- Ursin [boundary] <-> Ursin [cytosol]. t_Ursin, no gene assigned.
- Mn2+ [boundary] <-> Mn2+ [cytosol]. t_Mn2+, no gene assigned.
- Formaldehyde [boundary] <-> Formaldehyde [cytosol]. t_Formaldehyde, no gene assigned.
- Fumarate [boundary] <-> Fumarate [cytosol]. t_Fumarate, no gene assigned.
- Adenine [boundary] <-> Adenine [cytosol]. t_Adenine, no gene assigned.
- Nicotinamide [boundary] <-> Nicotinamide [cytosol]. t_Nicotinamide, no gene assigned.
- Co2+ [boundary] <-> Co2+ [cytosol]. t_Co2+, no gene assigned.
- D-Glutamate [boundary] <-> D-Glutamate [cytosol]. t_D-Glutamate, no gene assigned.
- Nitrate [boundary] <-> Nitrate [cytosol]. t_Nitrate, no gene assigned.
- Chorismate [boundary] <-> Chorismate [cytosol]. t_Chorismate, no gene assigned.
- Folate [boundary] <-> Folate [cytosol]. t_Folate, no gene assigned.
- Siroheme [boundary] <-> Siroheme [cytosol]. t_Siroheme, no gene assigned.
- Selenate [boundary] <-> Selenate [cytosol]. t_Selenate, no gene assigned.
- Menaquinone 7 [boundary] <-> Menaquinone 7 [cytosol]. t_Menaquinone 7, no gene assigned.
- NADH [cytosol] + 5 H+ [cytosol] + Menaquinone 7 [cytosol] -> NAD [cytosol] + mql7 [cytosol] + 4 H+ [extracellularC]. NADH dehydrogenase (menaquinone-7 & 4 protons) (EC 1.6.5.3), no gene assigned.
- NADH [cytosol] + 3 H+ [cytosol] + Menaquinone 7 [cytosol] -> NAD [cytosol] + mql7 [cytosol] + 2 H+ [extracellularC]. NADH dehydrogenase (Menaquinone 7 & 2 protons), no gene assigned.
- 2-Demethylmenaquinone 8 [boundary] <-> 2-Demethylmenaquinone 8 [cytosol]. t_2-Demethylmenaquinone 8, no gene assigned.
- NADH [cytosol] + 2-Demethylmenaquinone 8 [cytosol] + H+ [extracellularC] -> NAD [cytosol] + 2-Demethylmenaquinol 8 [cytosol]. NADH dehydrogenase (demethylmenaquinone-8 & 3 protons) (periplasm) (EC 1.6.5.3), no gene assigned.
- NADH [cytosol] + 3.8 H+ [cytosol] + 2-Demethylmenaquinone 8 [cytosol] -> NAD [cytosol] + 2-Demethylmenaquinol 8 [cytosol] + 2.8 H+ [extracellularC]. NADH dehydrogenase (demethylmenaquinone-8 & 2.8 protons) (EC 1.6.5.3), no gene assigned.
- Menaquinone 8 [boundary] <-> Menaquinone 8 [cytosol]. t_Menaquinone 8, no gene assigned.
- NADH [cytosol] + 4 H+ [cytosol] + Menaquinone 8 [cytosol] -> NAD [cytosol] + Menaquinol 8 [cytosol] + 3 H+ [extracellularC]. NADH dehydrogenase (menaquinone-8 & 3 protons) (periplasm) (EC 1.6.5.3), no gene assigned.
- NADH [cytosol] + 3 H+ [cytosol] + Menaquinone 8 [cytosol] -> NAD [cytosol] + Menaquinol 8 [cytosol] + 2 H+ [extracellularC]. NADH dehydrogenase (menaquinone-8 & 2 protons) (EC 1.6.5.3), no gene assigned.
- Ubiquinone-8 [boundary] <-> Ubiquinone-8 [cytosol]. t_Ubiquinone-8, no gene assigned.
- 2-Oxobutyrate [boundary] <-> 2-Oxobutyrate [cytosol]. t_2-Oxobutyrate, no gene assigned.
- 3MOP [boundary] <-> 3MOP [cytosol]. t_3MOP, no gene assigned.
- Neu5Ac [boundary] <-> Neu5Ac [cytosol]. t_Neu5Ac, no gene assigned.
- Glycerol-3-phosphate [boundary] <-> Glycerol-3-phosphate [cytosol]. t_Glycerol-3-phosphate, no gene assigned.
- H+ [boundary] <-> H+ [cytosol]. t_H+, no gene assigned.
- indol [boundary] <-> indol [cytosol]. t_indol, no gene assigned.
- Nicotinamide ribonucleotide [boundary] <-> Nicotinamide ribonucleotide [cytosol]. t_Nicotinamide ribonucleotide, no gene assigned.
- PAN [boundary] <-> PAN [cytosol]. t_PAN, no gene assigned.
- Pyridoxal phosphate [boundary] <-> Pyridoxal phosphate [cytosol]. t_Pyridoxal phosphate, no gene assigned.
- Zn2+ [boundary] <-> Zn2+ [cytosol]. t_Zn2+, no gene assigned.
- 1,2-Diacyl-sn-glycerol dioctadecanoyl [boundary] <-> 1,2-Diacyl-sn-glycerol dioctadecanoyl [cytosol]. t_1,2-Diacyl-sn-glycerol dioctadecanoyl, no gene assigned.
- meso-2,6-Diaminopimelate [boundary] <-> meso-2,6-Diaminopimelate [cytosol]. t_meso-2,6-Diaminopimelate, no gene assigned.
- L-Serine [boundary] <-> L-Serine [cytosol]. t_L-Serine, no gene assigned.
- D-Fructose [boundary] <-> D-Fructose [cytosol]. t_D-Fructose, no gene assigned.
- D-Mannose [boundary] <-> D-Mannose [cytosol]. t_D-Mannose, no gene assigned.
- beta D-Galactose [boundary] <-> beta D-Galactose [cytosol]. t_beta D-Galactose, no gene assigned.
- L-Fucose [boundary] <-> L-Fucose [cytosol]. t_L-Fucose, no gene assigned.
- Arabinan [boundary] <-> Arabinan [cytosol]. t_Arabinan, no gene assigned.
- Starch [boundary] <-> Starch [cytosol]. t_Starch, no gene assigned.
- octanoate [boundary] <-> octanoate [cytosol]. t_octanoate, no gene assigned.
- Melibiose [boundary] <-> Melibiose [cytosol]. t_Melibiose, no gene assigned.
- Amylose [boundary] <-> Amylose [cytosol]. t_Amylose, no gene assigned.
- Melitose [boundary] <-> Melitose [cytosol]. t_Raffinose_Melitose, no gene assigned.
- Isovaleric acid [boundary] <-> Isovaleric acid [cytosol]. t_Isovaleric_acid, no gene assigned.
- H2O2 [boundary] <-> H2O2 [cytosol]. t_H2O2, no gene assigned.
- NO [boundary] <-> NO [cytosol]. t_Nitric_oxide, no gene assigned.
- NADH [cytosol] + 4 H+ [cytosol] + Ubiquinone-8 [cytosol] -> NAD [cytosol] + Ubiquinol-8 [cytosol] + 3 H+ [extracellularC]. NADH dehydrogenase (ubiquinone-8 & 3 protons) (periplasm) (EC 1.6.5.3), no gene assigned.
- QH2 [cytosol] -> Q [cytosol] + 2 H+ [extracellularC]. NADH:ubiquinone oxidoreductase (EC 1.6.5.3, 1.6.99.3), no gene assigned.
- NADH [cytosol] + 5 H+ [cytosol] + Ubiquinone-8 [cytosol] -> NAD [cytosol] + Ubiquinol-8 [cytosol] + 4 H+ [extracellularC]. NADH dehydrogenase (ubiquinone-8 & 4 protons) (EC 1.6.5.3), no gene assigned.
- NADH [cytosol] + 5 H+ [cytosol] + methylmenaquinone 7 [cytosol] -> NAD [cytosol] + methymenaquinol 7 [cytosol] + 4 H+ [extracellularC]. NADH dehydrogenase (methylmenaquinone-7 & 4 protons) (EC 1.6.5.3), no gene assigned.
- NADH [cytosol] + 4.5 H+ [cytosol] + Ubiquinone-8 [cytosol] -> NAD [cytosol] + Ubiquinol-8 [cytosol] + 3.5 H+ [extracellularC]. NADH dehydrogenase (ubiquinone-8 & 3.5 protons) (EC 1.6.5.3), no gene assigned.
- Sulfite [boundary] <-> Sulfite [cytosol]. t_Sulfite, no gene assigned.